BU (cumbof/muODE): coumarins biosynthesis (engineered)
Organism: an organism or community that the file does not name
11 reactions and 4 genes.

- L-Phenylalanine => NH3 + (E)-Cinnamate in the cytosol. L-phenylalanine ammonia-lyase (trans-cinnamate-forming) (EC 4.3.1.23, 4.3.1.25), encoded by CP102263_1_1303. KEGG R00697; MetaNetX MNXR106649.
- ATP + CoA + (E)-Cinnamate => H+ + AMP + PPi + Cinnamoyl-CoA in the cytosol. trans-Cinnamate:CoA ligase (AMP-forming) (EC 6.2.1.12), encoded by CP102263_1_782. KEGG R02255; MetaNetX MNXR107411.
- L-Tyrosine => NH3 + 4-Coumarate in the cytosol. L-tyrosine ammonia-lyase (trans-p-hydroxycinnamate-forming) (EC 4.3.1.23, 4.3.1.25), encoded by CP102263_1_1303. KEGG R00737; MetaNetX MNXR106661.
- ATP + CoA + 4-Coumarate => H+ + AMP + PPi + 4-Coumaroyl-CoA in the cytosol. 4-Coumarate:CoA ligase (AMP-forming) (EC 6.2.1.12), encoded by CP102263_1_782. KEGG R01616; MetaNetX MNXR94998.
- L-Dopa => NH3 + Caffeate in the cytosol. 3,4-Dihydroxy-L-phenylalanine ammonia-lyase (EC 4.3.1.23, 4.3.1.25), encoded by CP102263_1_1303. MetaNetX MNXR119053.
- ATP + CoA + Caffeate => H+ + AMP + PPi + Caffeoyl-CoA in the cytosol. Caffeate:CoA ligase (AMP-forming) (EC 6.2.1.12), encoded by CP102263_1_782. KEGG R01943; MetaNetX MNXR96446.
- S-Adenosyl-L-methionine + Caffeoyl-CoA <=> H+ + S-Adenosyl-homocysteine + Feruloyl-CoA in the cytosol. S-Adenosyl-L-methionine:caffeoyl-CoA 3-O-methyltransferase (EC 2.1.1.104), encoded by CP102263_1_764. KEGG R01942; MetaNetX MNXR107243.
- S-Adenosyl-L-methionine + 5-Hydroxyferuloyl-CoA <=> 2 H+ + S-Adenosyl-homocysteine + Sinapoyl-CoA in the cytosol. S-adenosyl-L-methionine:caffeoyl-CoA 3-O-methyltransferase (EC 2.1.1.104), encoded by CP102263_1_764. KEGG R06578; MetaNetX MNXR110365.
- ATP + CoA + Ferulate => H+ + AMP + PPi + Feruloyl-CoA in the cytosol. Ferulate:CoA ligase (AMP-forming) (EC 6.2.1.34), encoded by CP102263_1_758 or CP102263_1_782. KEGG R02194; MetaNetX MNXR99582.
- ATP + CoA + Sinapate => H+ + AMP + PPi + Sinapoyl-CoA in the cytosol. Sinapate:CoA ligase (AMP-forming) (EC 6.2.1.12), encoded by CP102263_1_782. KEGG R02221; MetaNetX MNXR107386.
- ATP + CoA + 5-Hydroxyferulate => AMP + PPi + 5-Hydroxyferuloyl-CoA in the cytosol. 4-coumarate:CoA ligase (AMP-forming) (EC 6.2.1.12), encoded by CP102263_1_782. KEGG R06583; MetaNetX MNXR110369.

Genes: CP102263_1_1303, CP102263_1_782, CP102263_1_764, CP102263_1_758